AGORA2 Escherichia coli O104 H4 str 11 02033 1: Nucleotide salvage pathway
Organism: Escherichia coli O104 H4 str 11 02033 1
4 reactions and 6 genes.

1. Adenine Phosphoribosyltransferase (ADPT), EC 2.4.2.7, 2.4.2.8
   Adenine + 5-Phospho-alpha-D-ribose 1-diphosphate → AMP + Diphosphate  (cytosol)
   Genes: WP_000127356.1 or BAE60_RS18925

2. Guanine Phosphoribosyltransferase (GUAPRT), EC 2.4.2.22, 2.4.2.7, 2.4.2.8
   Guanine + 5-Phospho-alpha-D-ribose 1-diphosphate → GMP + Diphosphate  (cytosol)
   Genes: BAE60_RS17060 or BAE60_RS17770

3. Hypoxanthine Phosphoribosyltransferase (Hypoxanthine) (HXPRT), EC 2.4.2.8
   Hypoxanthine + 5-Phospho-alpha-D-ribose 1-diphosphate → IMP + Diphosphate  (cytosol)
   Genes: BAE60_RS17060

4. uracil phosphoribosyltransferase (UPPRT), EC 2.4.2.9
   5-Phospho-alpha-D-ribose 1-diphosphate + uracil → Diphosphate + UMP  (cytosol)
   Genes: unknown gene and (BAE60_RS02600 or WP_001386982.1)